A KEGG organism pathway
Organism: Monopterus albus (swamp eel) (Eukaryotes > Animals > Fishes > other Teleostei) (part 8 of 13)
Projected from a reference pathway through KEGG orthologs, so not all of it need apply to this organism.

## Further reactions
  (S)-3-Hydroxyisobutyryl-CoA <=> (S)-3-Hydroxyisobutyrate. (S)-3-Hydroxyisobutyryl-CoA + H2O <=> CoA + (S)-3-Hydroxyisobutyrate (R05064, EC 3.1.2.4). Catalysed by 3-hydroxyisobutyryl-CoA hydrolase: hibch.
  (S)-3-Hydroxyisobutyrate <=> (S)-Methylmalonate semialdehyde. (S)-3-Hydroxyisobutyrate + NAD+ <=> (S)-Methylmalonate semialdehyde + NADH + H+ (R05066, EC 1.1.1.31). Catalysed by 3-hydroxyisobutyrate dehydrogenase: hibadhb (109967339), hibadha (109968132).
  (S)-Methylmalonate semialdehyde <=> Propanoyl-CoA. (S)-Methylmalonate semialdehyde + CoA + NAD+ <=> Propanoyl-CoA + CO2 + NADH + H+ (R00935, EC 1.2.1.27). Catalysed by malonate-semialdehyde dehydrogenase (acetylating) / methylmalonate-semialdehyde dehydrogenase: aldh6a1.
  (S)-Methylmalonate semialdehyde <=> Methylmalonate. (S)-Methylmalonate semialdehyde + NAD+ + H2O <=> Methylmalonate + NADH + H+ (R03869, EC 1.2.1.3). Catalysed by aldehyde dehydrogenase (NAD+): aldh16a1, 109957383, aldh3a2b, aldh2; aldehyde dehydrogenase family 7 member A1: aldh7a1.
  (S)-Methylmalonate semialdehyde <=> Methylmalonate. Methylmalonate + Hydrogen peroxide <=> (S)-Methylmalonate semialdehyde + Oxygen + H2O (R03871, EC 1.2.3.1). Catalysed by aldehyde oxidase: aox6.
  (S)-Methylmalonate semialdehyde <=> L-3-Aminoisobutanoate. L-3-Aminoisobutanoate + 2-Oxoglutarate <=> (S)-Methylmalonate semialdehyde + L-Glutamate (R04188, EC 2.6.1.22). Catalysed by 4-aminobutyrate aminotransferase / (S)-3-amino-2-methylpropionate transaminase: abat.
  2-Methylpropanoyl-CoA <=> [Dihydrolipoyllysine-residue (2-methylpropanoyl)transferase] S-(2-methylpropanoyl)dihydrolipoyllysine. 2-Methylpropanoyl-CoA + Enzyme N6-(dihydrolipoyl)lysine <=> CoA + [Dihydrolipoyllysine-residue (2-methylpropanoyl)transferase] S-(2-methylpropanoyl)dihydrolipoyllysine (R02662, EC 2.3.1.168). Catalysed by 2-oxoisovalerate dehydrogenase E2 component (dihydrolipoyl transacylase): dbt.
  (9Z,12Z,15Z)-Octadecatrienoic acid <=> Phosphatidylcholine. Phosphatidylcholine + H2O <=> 1-Acyl-sn-glycero-3-phosphocholine + (9Z,12Z,15Z)-Octadecatrienoic acid (R07859, EC 3.1.1.4). Catalysed by secretory phospholipase A2: pla2g3 (109952835), 109953898, 109954844, 109954845, 109954895, pla2g12a (109955493), 109956811, pla2g12b (109960695), 109960795, pla2g10 (109965873), proca1 (109972063); phospholipase B1, membrane-associated: 109962371, plb1 (109968042); cytosolic phospholipase A2: pla2g4ab (109961725), 109973708; calcium-independent phospholipase A2: pla2g6 (109951623); HRAS-like suppressor 3: 109954162, 109962456.
  Phosphatidylcholine <=> Phosphatidate. Phosphatidylcholine + H2O <=> Phosphatidate + Choline (R01310, EC 3.1.4.4). Catalysed by phospholipase D1/2: pld1b (109951086), pld2 (109959498), pld1a (109969617); phospholipase D3/4: pld3 (109963279), pld4 (109968335).
  Phosphatidylcholine <=> Phosphatidylserine. Phosphatidylcholine + L-Serine <=> Phosphatidylserine + Choline (R07377). Catalysed by phosphatidylserine synthase 1: ptdss1b (109963909), ptdss1a (109967326).
  (9Z,12Z,15Z)-Octadecatrienoic acid <=> Phosphatidylcholine. Phosphatidylcholine + H2O <=> 2-Acyl-sn-glycero-3-phosphocholine + (9Z,12Z,15Z)-Octadecatrienoic acid (R07860, EC 3.1.1.32). Catalysed by HRAS-like suppressor 3: 109954162, 109962456.
  Phenylpyruvate <=> 2-Hydroxyphenylacetate. Phenylpyruvate + Oxygen <=> 2-Hydroxyphenylacetate + CO2 (R01372, EC 1.13.11.27). Catalysed by 4-hydroxyphenylpyruvate dioxygenase: hpdb, hpda.
  Phenylpyruvate <=> 2-Hydroxy-3-phenylpropenoate (R01378, EC 5.3.2.1). Catalysed by phenylpyruvate tautomerase: mif (109957277).
  L-Phenylalanine <=> Phenylpyruvate. L-Phenylalanine + H2O + Oxygen <=> Phenylpyruvate + Ammonia + Hydrogen peroxide (R00689, EC 1.4.3.2). Catalysed by L-amino-acid oxidase: il4i1.
  Phenylacetic acid <=> Phenylacetaldehyde. Phenylacetaldehyde + NAD+ + H2O <=> Phenylacetic acid + NADH + H+ (R02536, EC 1.2.1.5). Catalysed by aldehyde dehydrogenase (NAD(P)+): aldh3b4, aldh3b1.
  Phenylacetic acid <=> Phenylacetaldehyde. Phenylacetaldehyde + NADP+ + H2O <=> Phenylacetic acid + NADPH + H+ (R02537, EC 1.2.1.5). Catalysed by aldehyde dehydrogenase (NAD(P)+): aldh3b4, aldh3b1.
  3-Fumarylpyruvate <=> Fumarate + Pyruvate. 3-Fumarylpyruvate + H2O <=> Fumarate + Pyruvate (R01085, EC 3.7.1.5). Catalysed by acylpyruvate hydrolase: fahd1 (109969533).
  Gentisate aldehyde <=> 2,5-Dihydroxybenzoate. 2,5-Dihydroxybenzoate + Hydrogen peroxide <=> Gentisate aldehyde + Oxygen + H2O (R02657, EC 1.2.3.1). Catalysed by aldehyde oxidase: aox6.
  L-Phenylalanine <=> Phenethylamine. L-Phenylalanine <=> Phenethylamine + CO2 (R00699, EC 4.1.1.28). Catalysed by aromatic-L-amino-acid/L-tryptophan decarboxylase: ddc.
  L-Phenylalanine <=> L-Tyrosine. Tetrahydrobiopterin + L-Phenylalanine + Oxygen <=> Dihydrobiopterin + L-Tyrosine + H2O (R01795, EC 1.14.16.1). Catalysed by phenylalanine-4-hydroxylase: pah (109967837).
  L-Tyrosine + 3,4-Dihydroxy-L-phenylalanine <=> Dopaquinone. 3,4-Dihydroxy-L-phenylalanine + L-Tyrosine + Oxygen <=> Dopaquinone + 3,4-Dihydroxy-L-phenylalanine + H2O (R02078, EC 1.14.18.1). Catalysed by tyrosinase: 109959313, tyr.
  3-(4-Hydroxyphenyl)pyruvate <=> 2-Hydroxy-3-(4-hydroxyphenyl)propenoate (R03342, EC 5.3.2.1). Catalysed by phenylpyruvate tautomerase: mif.
  4-Hydroxyphenylacetaldehyde <=> 4-Hydroxyphenylacetate. 4-Hydroxyphenylacetaldehyde + NAD+ + H2O <=> 4-Hydroxyphenylacetate + NADH + H+ (R02695, EC 1.2.1.5). Catalysed by aldehyde dehydrogenase (NAD(P)+): aldh3b4, aldh3b1.
  4-Hydroxyphenylacetaldehyde <=> 4-Hydroxyphenylacetate. 4-Hydroxyphenylacetaldehyde + NADP+ + H2O <=> 4-Hydroxyphenylacetate + NADPH + H+ (R02697, EC 1.2.1.5). Catalysed by aldehyde dehydrogenase (NAD(P)+): aldh3b4, aldh3b1.
  Mandelonitrile <=> Prunasin. Prunasin + H2O <=> Mandelonitrile + D-Glucose (R02558, EC 3.2.1.21). Catalysed by beta-glucosidase: gba3 (109966553).
  Prunasin <=> Amygdalin. Prunasin + D-Glucose <=> Amygdalin + H2O (R02985, EC 3.2.1.21). Catalysed by beta-glucosidase: gba3.
  Quercetin <=> Isoquercitrin. Isoquercitrin + H2O <=> Quercetin + beta-D-Glucose (R13065, EC 3.2.1.21). Catalysed by beta-glucosidase: gba3.
  4-Coumaryl alcohol <=> p-Hydroxyphenyl lignin (R04007, EC 1.11.1.7). Catalysed by peroxiredoxin 6: prdx6 (109952422), 109970640.
  Coniferyl alcohol <=> Guaiacyl lignin (R02596, EC 1.11.1.7). Catalysed by peroxiredoxin 6: prdx6, 109970640.
  Sinapyl alcohol <=> Syringyl lignin (R03919, EC 1.11.1.7). Catalysed by peroxiredoxin 6: prdx6, 109970640.
  cis-Aconitate <=> Itaconate. cis-Aconitate <=> Itaconate + CO2 (R02243, EC 4.1.1.6). Catalysed by aconitate decarboxylase: 109954119, acod1 (109965329).
  Citrate <=> beta-Citryl-L-glutamate. ATP + Citrate + L-Glutamate <=> ADP + Orthophosphate + beta-Citryl-L-glutamate (R10677, EC 6.3.1.17). Catalysed by beta-citrylglutamate/N-acetylaspartylglutamate synthase: rimkla (109970719).
  3-Phospho-D-glyceroyl phosphate <=> 2,3-Bisphospho-D-glycerate (R01662, EC 5.4.2.4). Catalysed by bisphosphoglycerate/phosphoglycerate mutase: bpgm.
  2,3-Bisphospho-D-glycerate <=> 3-Phospho-D-glycerate. 2,3-Bisphospho-D-glycerate + Protein histidine <=> 3-Phospho-D-glycerate + Protein N(tau)-phospho-L-histidine (R01516, EC 5.4.2.11). Catalysed by bisphosphoglycerate/phosphoglycerate mutase: bpgm.
  2,3-Bisphospho-D-glycerate <=> 2-Phospho-D-glycerate. 2,3-Bisphospho-D-glycerate + H2O <=> 2-Phospho-D-glycerate + Orthophosphate (R09532, EC 3.1.3.80). Catalysed by multiple inositol-polyphosphate phosphatase / 2,3-bisphosphoglycerate 3-phosphatase: 109962120, minpp1b (109969682).
  D-Ribulose 5-phosphate <=> D-Ribulose. ATP + D-Ribulose <=> ADP + D-Ribulose 5-phosphate (R01526, EC 2.7.1.47). Catalysed by D-ribulokinase: fggy (109970674).
  GTP <=> GMP. GTP + H2O <=> GMP + Diphosphate (R00426, EC 3.6.1.9). Catalysed by ectonucleotide pyrophosphatase/phosphodiesterase family member 1/3: enpp1, 109973202.
  GMP <=> GDP. GDP + H2O <=> GMP + Orthophosphate (R00328, EC 3.6.1.5, 3.6.1.6). Catalysed by apyrase: entpd3, entpd1; ectonucleoside triphosphate diphosphohydrolase 5/6: entpd5a (109955156), entpd5b (109962192), entpd6 (109972990); soluble calcium-activated nucleotidase 1: cant1b (109957848), cant1a (109972252); ectonucleoside triphosphate diphosphohydrolase 4: entpd4 (109957004).
  GDP <=> GTP. GTP + H2O <=> GDP + Orthophosphate (R00335, EC 3.6.1.5). Catalysed by apyrase: entpd3, entpd1.
  Guanosine 3'-diphosphate 5'-triphosphate <=> Guanosine 3',5'-bis(diphosphate). Guanosine 3'-diphosphate 5'-triphosphate + H2O <=> Guanosine 3',5'-bis(diphosphate) + Orthophosphate (R03409, EC 3.6.1.11). Catalysed by exopolyphosphatase: prune1 (109970887).
  Guanosine 3',5'-bis(diphosphate) <=> GDP. Guanosine 3',5'-bis(diphosphate) + H2O <=> GDP + Diphosphate (R00336, EC 3.1.7.2). Catalysed by guanosine-3',5'-bis(diphosphate) 3'-pyrophosphohydrolase: hddc3 (109954527).
  GDP <=> GTP. GTP + Pyruvate <=> GDP + Phosphoenolpyruvate (R00430, EC 2.7.1.40). Catalysed by pyruvate kinase: pkma, pklr, pkmb.
  GTP <=> 3',5'-Cyclic GMP. GTP <=> 3',5'-Cyclic GMP + Diphosphate (R00434, EC 4.6.1.1, 4.6.1.2). Catalysed by adenylate cyclase 1: 109957656, adcy1a (109961254); adenylate cyclase 2: adcy2a (109958353), adcy2b (109971723); adenylate cyclase 3: 109952263, adcy3b (109973848); adenylate cyclase 5: adcy5 (109974016); adenylate cyclase 6: adcy6 (109966043), 109968886; adenylate cyclase 7: adcy7 (109955816); adenylate cyclase 8: adcy8 (109970259), 109971087; adenylate cyclase 9: 109972278, adcy9b (109972902); guanylate cyclase soluble subunit alpha: gucy1a1 (109961420), gucy1a2 (109971610); guanylate cyclase soluble subunit beta: gucy1b2 (109951528), gucy1b1 (109961370); heat-stable enterotoxin receptor: gucy2ca (109952646); guanylate cyclase 2D/E: gucy2d (109959424); guanylate cyclase 2F: gucy2f (109960347), gc2 (109973865); atrial natriuretic peptide receptor 1: 109970109, npr1a (109972521); atrial natriuretic peptide receptor 2: npr2 (109968674), 109972946; guanylate cyclase 2G: gucy2g (109969571).
  3',5'-Cyclic GMP <=> GMP. 3',5'-Cyclic GMP + H2O <=> GMP (R01234, EC 3.1.4.17, 3.1.4.35). Catalysed by rod cGMP-specific 3',5'-cyclic phosphodiesterase subunit alpha: pde6a (109956695); cGMP-inhibited 3',5'-cyclic phosphodiesterase B: pde3b (109963611); dual 3',5'-cyclic-AMP and -GMP phosphodiesterase 11: pde11a (109958098), pde11al (109967362); calcium/calmodulin-dependent 3',5'-cyclic nucleotide phosphodiesterase: pde1cb (109955394), pde1b (109967910), 109968803, pde1a (109973934); rod cGMP-specific 3',5'-cyclic phosphodiesterase subunit beta: pde6b (109963462); cone cGMP-specific 3',5'-cyclic phosphodiesterase subunit alpha': pde6c (109963020); retinal rod rhodopsin-sensitive cGMP 3',5'-cyclic phosphodiesterase subunit delta: pde6d (109972164); retinal rod rhodopsin-sensitive cGMP 3',5'-cyclic phosphodiesterase subunit gamma: pde6gb (109962727); retinal cone rhodopsin-sensitive cGMP 3',5'-cyclic phosphodiesterase subunit gamma: pde6hb (109974670); high affinity cGMP-specific 3',5'-cyclic phosphodiesterase 9: pde9ac (109960175), 109963779; cGMP-specific 3',5'-cyclic phosphodiesterase: pde5ab (109957195); cGMP-dependent 3',5'-cyclic phosphodiesterase: pde2a (109970576); cAMP and cAMP-inhibited cGMP 3',5'-cyclic phosphodiesterase 10: pde10a (109960071); cGMP-inhibited 3',5'-cyclic phosphodiesterase A: 109960248, 109974260.
  Guanine <=> GMP. GMP + Diphosphate <=> Guanine + 5-Phospho-alpha-D-ribose 1-diphosphate (R01229, EC 2.4.2.8). Catalysed by hypoxanthine phosphoribosyltransferase: hprt1 (109957597), hprt1l (109968243).
  Xanthine <=> Xanthosine 5'-phosphate. Xanthosine 5'-phosphate + Diphosphate <=> Xanthine + 5-Phospho-alpha-D-ribose 1-diphosphate (R02142, EC 2.4.2.8). Catalysed by hypoxanthine phosphoribosyltransferase: hprt1, hprt1l.
  Xanthosine 5'-phosphate <=> Xanthosine. Xanthosine 5'-phosphate + H2O <=> Xanthosine + Orthophosphate (R02719, EC 3.1.3.5). Catalysed by 5'-nucleotidase: 109956373, nt5c2b, 109962310, 109963467, nt5c2a, 109968368, nt5m, nt5c1aa; 5'-nucleotidase: nt5e.
  Xanthosine <=> Xanthine. Xanthosine + Orthophosphate <=> Xanthine + alpha-D-Ribose 1-phosphate (R02297, EC 2.4.2.1). Catalysed by purine-nucleoside phosphorylase: pnp5b, pnp6, pnp4a, pnp5a.
  1,7-Dimethylxanthine <=> 5-Acetylamino-6-formylamino-3-methyluracil (R07940, EC 2.3.1.5). Catalysed by arylamine N-acetyltransferase: 109954313, 109955857, 109955859, 109955860.
  dGTP <=> dGMP. dGTP + H2O <=> dGMP + Diphosphate (R01855, EC 3.6.1.-). Catalysed by XTP/dITP diphosphohydrolase: itpa (109962086).
  Deoxyguanosine <=> dGMP. ATP + Deoxyguanosine <=> ADP + dGMP (R01967, EC 2.7.1.113). Catalysed by deoxycitidine/deoxyadenosine/deoxyguanosine kinase: dck (109969767); deoxyguanosine kinase: dguok (109961577).
  Deoxyguanosine <=> dGMP. dGMP + H2O <=> Deoxyguanosine + Orthophosphate (R01968, EC 3.1.3.5, 3.1.3.89). Catalysed by 5'-nucleotidase: 109956373, nt5c2b, 109962310, 109963467, nt5c2a, 109968368, nt5m, nt5c1aa; 5'-deoxynucleotidase: hddc2 (109952220); 5'-nucleotidase: nt5e.
  Deoxyguanosine <=> Guanine. Deoxyguanosine + Orthophosphate <=> Guanine + 2-Deoxy-D-ribose 1-phosphate (R01969, EC 2.4.2.1). Catalysed by purine-nucleoside phosphorylase: pnp5b, pnp6, pnp4a, pnp5a.
  Tetrahydrofolate <=> 10-Formyltetrahydrofolate. 10-Formyltetrahydrofolate + NADP+ + H2O <=> Tetrahydrofolate + CO2 + NADPH + H+ (R00941, EC 1.5.1.6). Catalysed by formyltetrahydrofolate dehydrogenase: aldh1l2 (109960958), 109970592.
  5,10-Methylenetetrahydrofolate <=> 5-Methyltetrahydrofolate. 5-Methyltetrahydrofolate + NADP+ <=> 5,10-Methylenetetrahydrofolate + NADPH + H+ (R01224, EC 1.5.1.53). Catalysed by methylenetetrahydrofolate reductase (NADPH): mthfr (109951049).
  Tetrahydrofolate <=> Folinic acid. Folinic acid + L-Glutamate <=> Tetrahydrofolate + N-Formyl-L-glutamate (R03189, EC 2.1.2.5). Catalysed by glutamate formiminotransferase / formiminotetrahydrofolate cyclodeaminase: ftcd.
  Folinic acid <=> 5,10-Methenyltetrahydrofolate. ATP + Folinic acid + H+ <=> ADP + Orthophosphate + 5,10-Methenyltetrahydrofolate (R02301, EC 6.3.3.2). Catalysed by 5-formyltetrahydrofolate cyclo-ligase: mthfs (109953101).
  5,10-Methenyltetrahydrofolate <=> 5-Formiminotetrahydrofolate. 5-Formiminotetrahydrofolate + H+ <=> 5,10-Methenyltetrahydrofolate + Ammonia (R02302, EC 4.3.1.4). Catalysed by glutamate formiminotransferase / formiminotetrahydrofolate cyclodeaminase: ftcd.
  Tetrahydrofolate <=> 10-Formyltetrahydrofolate. L-Methionyl-tRNA + 10-Formyltetrahydrofolate <=> Tetrahydrofolate + N-Formylmethionyl-tRNA (R03940, EC 2.1.2.9). Catalysed by methionyl-tRNA formyltransferase: mtfmt (109973013).
  Tetrahydrofolate <=> 5,10-Methenyltetrahydrofolate. 5'-Phosphoribosylglycinamide + 5,10-Methenyltetrahydrofolate + H2O <=> 5'-Phosphoribosyl-N-formylglycinamide + Tetrahydrofolate (R04326, EC 2.1.2.2). Catalysed by phosphoribosylamine--glycine ligase / phosphoribosylglycinamide formyltransferase / phosphoribosylformylglycinamidine cyclo-ligase: gart.
  L-Methionine <=> 4-Methylthio-2-oxobutanoic acid. L-Methionine + H2O + Oxygen <=> 4-Methylthio-2-oxobutanoic acid + Ammonia + Hydrogen peroxide (R00648, EC 1.4.3.2). Catalysed by L-amino-acid oxidase: il4i1.
  Methanethiol <=> Hydrogen sulfide. Methanethiol + Oxygen + H2O <=> Hydrogen sulfide + Formaldehyde + Hydrogen peroxide (R01851, EC 1.8.3.4). Catalysed by methanethiol oxidase: selenbp1 (109970829).
  Thiosulfate <=> Sulfite. Thiosulfate + Cyanide ion <=> Sulfite + Thiocyanate (R01931, EC 2.8.1.1). Catalysed by thiosulfate/3-mercaptopyruvate sulfurtransferase: mpst.
  ADP <=> AMP. ADP + H2O <=> AMP + Orthophosphate (R00122, EC 3.6.1.5). Catalysed by apyrase: entpd3, entpd1.
  AMP <=> Adenosine. ATP + Adenosine <=> ADP + AMP (R00185, EC 2.7.1.20). Catalysed by adenosine kinase: 109961183, adkb (109963030).
  Adenosine <=> Adenine. Adenosine + Orthophosphate <=> Adenine + alpha-D-Ribose 1-phosphate (R01561, EC 2.4.2.1). Catalysed by purine-nucleoside phosphorylase: pnp5b, pnp6, pnp4a, pnp5a; purine-nucleoside/S-methyl-5'-thioadenosine phosphorylase / adenosine deaminase: lacc1.
  AMP <=> Adenine. AMP + Diphosphate <=> Adenine + 5-Phospho-alpha-D-ribose 1-diphosphate (R00190, EC 2.4.2.7). Catalysed by adenine phosphoribosyltransferase: aprt (109964332).
  P1,P4-Bis(5'-adenosyl)tetraphosphate <=> ATP. P1,P4-Bis(5'-adenosyl)tetraphosphate + H2O <=> ATP + AMP (R00184, EC 3.6.1.17). Catalysed by bis(5'-nucleosidyl)-tetraphosphatase: nudt2 (109956140).
  ATP <=> AMP. ATP + H2O <=> AMP + Diphosphate (R00087, EC 3.6.1.9). Catalysed by ectonucleotide pyrophosphatase/phosphodiesterase family member 1/3: enpp1, 109973202.
  ATP <=> 3',5'-Cyclic AMP. ATP <=> 3',5'-Cyclic AMP + Diphosphate (R00089, EC 4.6.1.1). Catalysed by adenylate cyclase 1: 109957656, adcy1a; adenylate cyclase 2: adcy2a, adcy2b; adenylate cyclase 3: 109952263, adcy3b; adenylate cyclase 5: adcy5; adenylate cyclase 6: adcy6, 109968886; adenylate cyclase 7: adcy7; adenylate cyclase 8: adcy8, 109971087; adenylate cyclase 9: 109972278, adcy9b.
  3',5'-Cyclic AMP <=> AMP. 3',5'-Cyclic AMP + H2O <=> AMP (R00191, EC 3.1.4.17, 3.1.4.53). Catalysed by cAMP-specific phosphodiesterase 4: 109953235, pde4d (109956526), pde4ba (109961718), pde4a (109965964), pde4cb (109966858), pde4ca (109969279), 109970658; cGMP-inhibited 3',5'-cyclic phosphodiesterase B: pde3b; dual 3',5'-cyclic-AMP and -GMP phosphodiesterase 11: pde11a, pde11al; calcium/calmodulin-dependent 3',5'-cyclic nucleotide phosphodiesterase: pde1cb, pde1b, 109968803, pde1a; cGMP-dependent 3',5'-cyclic phosphodiesterase: pde2a; high affinity cAMP-specific 3',5'-cyclic phosphodiesterase 7: pde7b (109956324), pde7a (109960113); high affinity cAMP-specific and IBMX-insensitive 3',5'-cyclic phosphodiesterase 8: pde8b (109951784), pde8a (109963336); cAMP and cAMP-inhibited cGMP 3',5'-cyclic phosphodiesterase 10: pde10a; cGMP-inhibited 3',5'-cyclic phosphodiesterase A: 109960248, 109974260.
  dATP <=> dADP. dATP + Pyruvate <=> dADP + Phosphoenolpyruvate (R01138, EC 2.7.1.40). Catalysed by pyruvate kinase: pkma, pklr, pkmb.
  dADP <=> dAMP. ATP + dAMP <=> ADP + dADP (R01547, EC 2.7.4.3). Catalysed by adenylate kinase: ak5, ak8, ak1, ak4, ak7a, ak7b, ak2; adenylate kinase: ak6; adenylate/nucleoside-diphosphate kinase: ak9.
  dAMP <=> Deoxyadenosine. dAMP + H2O <=> Deoxyadenosine + Orthophosphate (R02088, EC 3.1.3.5, 3.1.3.89). Catalysed by 5'-nucleotidase: 109956373, nt5c2b, 109962310, 109963467, nt5c2a, 109968368, nt5m, nt5c1aa; 5'-deoxynucleotidase: hddc2; 5'-nucleotidase: nt5e.
  Deoxyadenosine <=> Deoxyinosine. Deoxyadenosine + H2O <=> Deoxyinosine + Ammonia (R02556, EC 3.5.4.4). Catalysed by adenosine deaminase: ada; adenosine deaminase CECR1: ada2a.
  Deoxyadenosine <=> Adenine. Deoxyadenosine + Orthophosphate <=> Adenine + 2-Deoxy-D-ribose 1-phosphate (R02557, EC 2.4.2.1). Catalysed by purine-nucleoside phosphorylase: pnp5b, pnp6, pnp4a, pnp5a.
  dAMP <=> Deoxyadenosine. ATP + Deoxyadenosine <=> ADP + dAMP (R02089, EC 2.7.1.76). Catalysed by deoxycitidine/deoxyadenosine/deoxyguanosine kinase: dck.
  Sulfite <=> Sulfate. Sulfite + Oxygen + H2O <=> Sulfate + Hydrogen peroxide (R00533, EC 1.8.3.1). Catalysed by sulfite oxidase: suox (109956275).
  Hydrogen sulfide <=> S-Sulfanylglutathione. Hydrogen sulfide + Glutathione + Quinone <=> S-Sulfanylglutathione + Hydroquinone (R11929, EC 1.8.5.8). Catalysed by eukaryotic sulfide quinone oxidoreductase: 109954036, sqor (109972679), 109972685.
  S-Sulfanylglutathione <=> Sulfite. S-Sulfanylglutathione + Oxygen + H2O <=> Glutathione + Sulfite (R08678, EC 1.13.11.18). Catalysed by sulfur dioxygenase: ethe1 (109954710), 109954711.
  Cob(I)yrinate a,c diamide <=> Adenosyl cobyrinate a,c diamide. Cob(I)yrinate a,c diamide + ATP <=> Adenosyl cobyrinate a,c diamide + Triphosphate (R05220, EC 2.5.1.17). Catalysed by cob(I)alamin adenosyltransferase: mmab.
  1-(5'-Phosphoribosyl)-5-amino-4-imidazolecarboxamide <=> 5-Amino-4-imidazolecarboxyamide. 1-(5'-Phosphoribosyl)-5-amino-4-imidazolecarboxamide + Diphosphate <=> 5-Amino-4-imidazolecarboxyamide + 5-Phospho-alpha-D-ribose 1-diphosphate (R04378, EC 2.4.2.7). Catalysed by adenine phosphoribosyltransferase: aprt.
  Hypoxanthine <=> Deoxyinosine. Deoxyinosine + Orthophosphate <=> Hypoxanthine + 2-Deoxy-D-ribose 1-phosphate (R02748, EC 2.4.2.1). Catalysed by purine-nucleoside phosphorylase: pnp5b, pnp6, pnp4a, pnp5a.
  IMP <=> Hypoxanthine. IMP + Diphosphate <=> Hypoxanthine + 5-Phospho-alpha-D-ribose 1-diphosphate (R01132, EC 2.4.2.8). Catalysed by hypoxanthine phosphoribosyltransferase: hprt1, hprt1l.
  IMP <=> GMP. IMP + Ammonia + NADP+ <=> GMP + NADPH + H+ (R01134, EC 1.7.1.7). Catalysed by GMP reductase: gmpr (109958697), gmpr2 (109974416).
  Dimethylallyl diphosphate <=> tRNA containing 6-isopentenyladenosine. Dimethylallyl diphosphate + tRNA adenine <=> Diphosphate + tRNA containing 6-isopentenyladenosine (R01122, EC 2.5.1.75). Catalysed by tRNA dimethylallyltransferase: trit1 (109951684).
  3-Methyl-2-oxobutanoic acid <=> [Dihydrolipoyllysine-residue (2-methylpropanoyl)transferase] S-(2-methylpropanoyl)dihydrolipoyllysine. 3-Methyl-2-oxobutanoic acid + Enzyme N6-(lipoyl)lysine <=> [Dihydrolipoyllysine-residue (2-methylpropanoyl)transferase] S-(2-methylpropanoyl)dihydrolipoyllysine + CO2 (R01701, EC 1.2.4.4). Catalysed by 2-oxoisovalerate dehydrogenase E1 component subunit alpha: bckdha; 2-oxoisovalerate dehydrogenase E1 component subunit beta: bckdhb.
  2-Oxobutanoate <=> 2-(alpha-Hydroxypropyl)thiamine diphosphate. 2-Oxobutanoate + Thiamin diphosphate <=> 2-(alpha-Hydroxypropyl)thiamine diphosphate + CO2 (R10996, EC 1.2.4.4). Catalysed by 2-oxoisovalerate dehydrogenase E1 component subunit alpha: bckdha; 2-oxoisovalerate dehydrogenase E1 component subunit beta: bckdhb.
  2-(alpha-Hydroxypropyl)thiamine diphosphate <=> Enzyme N6-(S-propyldihydrolipoyl)lysine. 2-(alpha-Hydroxypropyl)thiamine diphosphate + Enzyme N6-(lipoyl)lysine <=> Enzyme N6-(S-propyldihydrolipoyl)lysine + Thiamin diphosphate (R10997, EC 1.2.4.4). Catalysed by 2-oxoisovalerate dehydrogenase E1 component subunit alpha: bckdha; 2-oxoisovalerate dehydrogenase E1 component subunit beta: bckdhb.
  (S)-3-Methyl-2-oxopentanoic acid <=> [Dihydrolipoyllysine-residue (2-methylpropanoyl)transferase] S-(2-methylbutanoyl)dihydrolipoyllysine. (S)-3-Methyl-2-oxopentanoic acid + Enzyme N6-(lipoyl)lysine <=> [Dihydrolipoyllysine-residue (2-methylpropanoyl)transferase] S-(2-methylbutanoyl)dihydrolipoyllysine + CO2 (R04225, EC 1.2.4.4). Catalysed by 2-oxoisovalerate dehydrogenase E1 component subunit alpha: bckdha; 2-oxoisovalerate dehydrogenase E1 component subunit beta: bckdhb.
  (S)-2-Methylbutanoyl-CoA <=> [Dihydrolipoyllysine-residue (2-methylpropanoyl)transferase] S-(2-methylbutanoyl)dihydrolipoyllysine. (S)-2-Methylbutanoyl-CoA + Enzyme N6-(dihydrolipoyl)lysine <=> CoA + [Dihydrolipoyllysine-residue (2-methylpropanoyl)transferase] S-(2-methylbutanoyl)dihydrolipoyllysine (R03174, EC 2.3.1.168). Catalysed by 2-oxoisovalerate dehydrogenase E2 component (dihydrolipoyl transacylase): dbt.
  alpha-D-Glucose <=> D-Fructose (R00878, EC 5.3.1.5). Catalysed by xylose isomerase: 109966630.
  D-Fructose <=> D-Fructose 6-phosphate. ATP + D-Fructose <=> ADP + D-Fructose 6-phosphate (R00760, EC 2.7.1.1). Catalysed by hexokinase: 109951840, 109954509, 109954510, hk2, 109968706.
  D-Fructose <=> D-Fructose 1-phosphate. ATP + D-Fructose <=> ADP + D-Fructose 1-phosphate (R00866, EC 2.7.1.3). Catalysed by ketohexokinase: khk (109966909).
  D-Fructose 1-phosphate <=> Glycerone phosphate. D-Fructose 1-phosphate <=> Glycerone phosphate + D-Glyceraldehyde (R02568, EC 4.1.2.13). Catalysed by fructose-bisphosphate aldolase, class I: 109953455, aldocb, aldoca, 109974303.
  alpha-D-Glucose <=> beta-D-Glucose (R01602, EC 5.1.3.3). Catalysed by aldose 1-epimerase: galm.
  beta-D-Glucose <=> beta-D-Glucose 6-phosphate. ATP + beta-D-Glucose <=> ADP + beta-D-Glucose 6-phosphate (R01600, EC 2.7.1.1, 2.7.1.2). Catalysed by hexokinase: 109951840, 109954509, 109954510, hk2, 109968706; glucokinase: gck.
  beta-D-Glucose <=> beta-D-Glucose 6-phosphate. beta-D-Glucose + ADP <=> beta-D-Glucose 6-phosphate + AMP (R09086, EC 2.7.1.147). Catalysed by ADP-dependent glucokinase: adpgk2, adpgk.
  alpha-D-Glucose <=> Dextrin. Dextrin + H2O <=> D-Glucose + Dextrin (R01791, EC 3.2.1.3). Catalysed by maltase-glucoamylase: si (109960375).
  alpha-D-Glucose 6-phosphate <=> alpha-D-Glucose. alpha-D-Glucose 6-phosphate + H2O <=> alpha-D-Glucose + Orthophosphate (R01788, EC 3.1.3.9). Catalysed by glucose-6-phosphatase: g6pc1a.2 (109969572), g6pc1a.1 (109969573), g6pc3 (109969576), 109973706.
  (Man)1 (Ser/Thr)1 <=> (GlcNAc)1 (Man)1 (Ser/Thr)1. UDP-N-acetyl-D-glucosamine + G13027 <=> UDP + G13026 (R07619, EC 2.4.1.-). Catalysed by beta-1,2-N-acetylglucosaminyltransferase: pomgnt1 (109965202).
  (GlcNAc)1 (Man)1 (Ser/Thr)1 <=> (GlcNAc)2 (Man)1 (Ser/Thr)1. UDP-N-acetyl-D-glucosamine + G13026 <=> UDP + G13028 (R07621, EC 2.4.1.-). Catalysed by mannosyl alpha-1,6-glycoprotein beta-1,6-N-acetyl-glucosaminyltransferase, isozyme B: 109966254.
  CTP <=> CMP. CTP + H2O <=> CMP + Diphosphate (R00515, EC 3.6.1.9, 3.6.1.-). Catalysed by ectonucleotide pyrophosphatase/phosphodiesterase family member 1/3: enpp1, 109973202; putative bifunctional nucleoside triphosphate pyrophosphatase / methyltransferase: asmtl (109965509).
  CMP <=> Cytidine. CMP + H2O <=> Cytidine + Orthophosphate (R00511, EC 3.1.3.5, 3.1.3.91). Catalysed by 5'-nucleotidase: 109956373, nt5c2b, 109962310, 109963467, nt5c2a, 109968368, nt5m, nt5c1aa; 5'-nucleotidase: nt5e; 7-methylguanosine nucleotidase: nt5c3b (109964248), nt5c3a (109968971).
  Cytidine <=> Uridine. Cytidine + H2O <=> Uridine + Ammonia (R01878, EC 3.5.4.5). Catalysed by cytidine deaminase: cdab (109956259); cytidine deaminase: cdadc1 (109955679).
  Malonate <=> Malonyl-CoA. ATP + Malonate + CoA <=> AMP + Diphosphate + Malonyl-CoA (R12300, EC 6.2.1.76, 6.2.1.-). Catalysed by malonyl-CoA/methylmalonyl-CoA synthetase: acsf3.
  Uracil <=> Pseudouridine 5'-phosphate. Uracil + D-Ribose 5-phosphate <=> Pseudouridine 5'-phosphate + H2O (R01055, EC 4.2.1.70). Catalysed by pseudouridylate synthase / pseudouridine kinase: 109973039.
  CMP <=> Cytidine. ATP + Cytidine <=> ADP + CMP (R00513, EC 2.7.1.48). Catalysed by uridine kinase: uckl1b (109964659), uck2a (109965693), 109970559, uck2b (109970634), uck1 (109972339).
  CMP <=> Cytidine. UTP + Cytidine <=> UDP + CMP (R00516). Catalysed by uridine kinase: uckl1b, uck2a, 109970559, uck2b, uck1.
  CMP <=> Cytidine. GTP + Cytidine <=> GDP + CMP (R00517, EC 2.7.1.48). Catalysed by uridine kinase: uckl1b, uck2a, 109970559, uck2b, uck1.
  CMP <=> Cytidine. dATP + Cytidine <=> dADP + CMP (R01548). Catalysed by uridine kinase: uckl1b, uck2a, 109970559, uck2b, uck1.
  CMP <=> Cytidine. dGTP + Cytidine <=> dGDP + CMP (R02091). Catalysed by uridine kinase: uckl1b, uck2a, 109970559, uck2b, uck1.
  CMP <=> Cytidine. dCTP + Cytidine <=> dCDP + CMP (R02371). Catalysed by uridine kinase: uckl1b, uck2a, 109970559, uck2b, uck1.
  CMP <=> Cytidine. dUTP + Cytidine <=> dUDP + CMP (R02372). Catalysed by uridine kinase: uckl1b, uck2a, 109970559, uck2b, uck1.
  CTP <=> CDP. CTP + H2O <=> CDP + Orthophosphate (R00569, EC 3.6.1.5). Catalysed by apyrase: entpd3, entpd1.
  CDP <=> CMP. ATP + CMP <=> ADP + CDP (R00512, EC 2.7.4.14). Catalysed by UMP-CMP kinase: cmpk1; UMP-CMP kinase 2, mitochondrial: cmpk2.
  CDP <=> CMP. CDP + H2O <=> CMP + Orthophosphate (R00514, EC 3.6.1.5). Catalysed by apyrase: entpd3, entpd1.
  dCTP <=> dCMP. dCTP + H2O <=> dCMP + Diphosphate (R01668, EC 3.6.1.12). Catalysed by dCTP diphosphatase: dctpp1 (109955505).
  UTP <=> UDP. UTP + H2O <=> UDP + Orthophosphate (R00159, EC 3.6.1.5). Catalysed by apyrase: entpd3, entpd1.
  dUDP <=> dUMP. ATP + dUMP <=> ADP + dUDP (R02098, EC 2.7.4.9). Catalysed by dTMP kinase: dtymk.
  dUMP <=> dCMP. dCMP + H2O <=> dUMP + Ammonia (R01663, EC 3.5.4.12). Catalysed by dCMP deaminase: dctd (109973651).
  L-Lysine + Biotin <=> Biocytin. Biocytin + H2O <=> Biotin + L-Lysine (R01077, EC 3.5.1.12). Catalysed by biotinidase: btd (109968104).
  D-Proline <=> 1-Pyrroline-2-carboxylate. D-Proline + Oxygen <=> 1-Pyrroline-2-carboxylate + Hydrogen peroxide (R02894, EC 1.4.3.3). Catalysed by D-amino-acid oxidase: dao.
  Cadaverine <=> 5-Aminopentanal. Cadaverine + H2O + Oxygen <=> 5-Aminopentanal + Ammonia + Hydrogen peroxide (R06740, EC 1.4.3.21). Catalysed by primary-amine oxidase: aoc2 (109973709).
  (S)-2,3,4,5-Tetrahydropyridine-2-carboxylate <=> L-Pipecolate. L-Pipecolate + Oxygen <=> (S)-2,3,4,5-Tetrahydropyridine-2-carboxylate + Hydrogen peroxide (R02204, EC 1.5.3.7). Catalysed by sarcosine oxidase / L-pipecolate oxidase: pipox.
  D-Serine <=> Pyruvate. D-Serine <=> Pyruvate + Ammonia (R00221, EC 4.3.1.18). Catalysed by D-serine ammonia-lyase: 109962661.

This pathway is Metabolic pathways - Monopterus albus (swamp eel).
KEGG pathway malb01100
